bin.2 (chinnyy/Gapseq_sponge_MAGs): genome-scale metabolic model of an organism or community that the file does not name
File bin.2.xml in the GitHub repository chinnyy/Gapseq_sponge_MAGs.
gapseq version: 1.2 c1e35b7c; Sequence DB md5sum: 1139b8e (2021-06-02, Bacteria)

The model has 739 reactions, 709 metabolites and 100 genes. Metabolites by compartment: cytosol 595, extracellular space 112, periplasm 2.
The model file names no subsystems; reactions are grouped by the subsystem or pathway that their identifiers have in BiGG, VMH, KEGG or MetaCyc, so a group may be only a fragment of its pathway.

Subsystems (reactions, genes):
- Exchange and demand reactions: 114, 0
- Transport: 99, 40
- Reactions with no subsystem: 71, 0
- mycolate biosynthesis: 46, 4
- palmitate biosynthesis II (type II fatty acid synthase): 45, 3
- fatty acid elongation -- saturated: 44, 3
- (5Z)-dodecenoate biosynthesis I: 44, 3
- streptorubin B biosynthesis: 44, 3
- stearate biosynthesis II (bacteria and plants): 44, 3
- palmitoleate biosynthesis I (from (5Z)-dodec-5-enoate): 44, 3
- 8-amino-7-oxononanoate biosynthesis I: 44, 3
- gondoate biosynthesis (anaerobic): 44, 3
- oleate biosynthesis IV (anaerobic): 44, 3
- (5Z)-dodecenoate biosynthesis II: 44, 3
- anteiso-branched-chain fatty acid biosynthesis: 37, 4
- odd iso-branched-chain fatty acid biosynthesis: 37, 4
- even iso-branched-chain fatty acid biosynthesis: 37, 4
- cis-vaccenate biosynthesis: 34, 3
- tetradecanoate biosynthesis (mitochondria): 30, 2
- octanoyl-[acyl-carrier protein] biosynthesis (mitochondria, yeast): 30, 2
- L-arabinose degradation II: 26, 1
- D-galactose degradation IV: 26, 1
- Fatty acid elongation: 23, 0
- Purine metabolism: 22, 0
- TCA cycle IV (2-oxoglutarate decarboxylase): 21, 6
- stearate biosynthesis III (fungi): 21, 3
- fatty acid biosynthesis initiation (type I): 21, 3
- palmitate biosynthesis I (type I fatty acid synthase): 21, 3
- petroselinate biosynthesis: 20, 2
- methylaspartate cycle: 19, 5
- mixed acid fermentation: 18, 5
- Lipopolysaccharide biosynthesis: 18, 0
- L-glutamine biosynthesis III: 17, 4
- TCA cycle V (2-oxoglutarate synthase): 17, 4
- TCA cycle I (prokaryotic): 17, 4
- reductive TCA cycle I: 16, 3
- partial TCA cycle (obligate autotrophs): 16, 3
- TCA cycle VII (acetate-producers): 16, 3
- TCA cycle VI (Helicobacter): 16, 3
- Pyrimidine metabolism: 16, 0
- 2-oxoglutarate decarboxylation to succinyl-CoA: 13, 3
- Transport, extracellular: 13, 3
- Porphyrin and chlorophyll metabolism: 13, 0
- TCA cycle II (plants and fungi): 12, 4
- TCA cycle III (animals): 12, 4
- adenine and adenosine salvage I: 11, 2
- purine ribonucleosides degradation: 11, 2
- arsenic detoxification (mammals): 11, 2
- nucleoside and nucleotide degradation (archaea): 11, 2
- inosine 5'-phosphate degradation: 11, 2
- guanosine nucleotides degradation III: 11, 2
- adenine and adenosine salvage III: 11, 2
- adenine and adenosine salvage V: 11, 2
- guanine and guanosine salvage: 11, 2
- salinosporamide A biosynthesis: 11, 2
- fluoroacetate and fluorothreonine biosynthesis: 11, 2
- purine deoxyribonucleosides degradation II: 11, 2
- purine deoxyribonucleosides degradation I: 11, 2
- adenosine nucleotides degradation II: 11, 2
- xanthine and xanthosine salvage: 11, 2
- Terpenoid backbone biosynthesis: 11, 0
- NAD/NADP-NADH/NADPH cytosolic interconversion (yeast): 10, 2
- gluconeogenesis I: 9, 4
- glyoxylate cycle: 9, 3
- reductive TCA cycle II: 9, 2
- fatty acid biosynthesis initiation I: 9, 2
- Riboflavin metabolism: 9, 0
- pyruvate fermentation to (R)-acetoin I: 8, 3
- pyruvate fermentation to isobutanol (engineered): 8, 3
- pyruvate decarboxylation to acetyl CoA: 8, 5
- PWY66-429: 8, 1
- Pantothenate and CoA biosynthesis: 8, 0
- L-isoleucine biosynthesis I (from threonine): 7, 2
- L-isoleucine biosynthesis II: 7, 2
- L-isoleucine biosynthesis III: 7, 2
- L-isoleucine biosynthesis IV: 7, 2
- pyruvate fermentation to (R)-acetoin II: 7, 2
- pyruvate fermentation to (S)-acetoin: 7, 2
- L-valine biosynthesis: 7, 2
- glycine biosynthesis II: 7, 3
- glycine cleavage: 7, 3
- 2-oxoisovalerate decarboxylation to isobutanoyl-CoA: 7, 3
- gluconeogenesis III: 7, 3
- Glycolysis / Gluconeogenesis: 7, 0
- Pentose phosphate pathway: 7, 0
- Dummy subsystem: 6, 1
- glycolysis III (from glucose): 6, 2
- glycolysis I (from glucose 6-phosphate): 6, 2
- heterolactic fermentation: 6, 3
- glycolysis V (Pyrococcus): 6, 2
- glycolysis II (from fructose 6-phosphate): 6, 2
- Nicotinate and nicotinamide metabolism: 6, 0
- butanol and isobutanol biosynthesis (engineered): 5, 4
- phosphate acquisition: 5, 1
- formaldehyde assimilation I (serine pathway): 5, 3
- pentose phosphate pathway (oxidative branch) I: 5, 2
- L-cysteine biosynthesis I: 5, 1
- seleno-amino acid biosynthesis (plants): 5, 1
- tRNA charging: 5, 5
- Arginine and proline metabolism: 5, 0
- N10-formyl-tetrahydrofolate biosynthesis: 4, 2
- folate transformations I: 4, 2
- folate transformations II: 4, 2
- purine nucleobases degradation II (anaerobic): 4, 2
- 3-methylbutanol biosynthesis (engineered): 4, 2
- Calvin-Benson-Bassham cycle: 4, 1
- formaldehyde assimilation III (dihydroxyacetone cycle): 4, 1
- sedoheptulose bisphosphate bypass: 4, 1
- formaldehyde assimilation II (assimilatory RuMP Cycle): 4, 1
- sucrose degradation V (sucrose alpha-glucosidase): 4, 1
- 1,3-propanediol biosynthesis (engineered): 4, 1
- pentose phosphate pathway (non-oxidative branch) II: 4, 1
- 3-hydroxypropanoate cycle: 4, 2
- 3-hydroxypropanoate/4-hydroxybutanate cycle: 4, 2
- Inorganic Ion Transport and Metabolism: 4, 3
- Amino sugar and nucleotide sugar metabolism: 4, 0
- Glycine, serine and threonine metabolism: 4, 0
- Valine, leucine and isoleucine degradation: 4, 0
- Folate biosynthesis: 4, 0
- Lysine biosynthesis: 4, 0
- formaldehyde oxidation I: 3, 1
- trehalose biosynthesis I: 3, 1
- L-leucine biosynthesis: 3, 1
- aliphatic glucosinolate biosynthesis, side chain elongation cycle: 3, 1
- diethylphosphate degradation: 3, 1
- L-isoleucine degradation I: 3, 1
- L-leucine degradation I: 3, 1
- L-threonine degradation V: 3, 1
- L-valine degradation I: 3, 1
- D-xylose degradation II: 3, 1
- pyrimidine deoxyribonucleosides degradation: 3, 2
- methylglyoxal degradation V: 3, 1
- L-ascorbate biosynthesis VI (engineered pathway): 3, 1
- Transport, Inner Membrane: 3, 2
- Transport, Outer Membrane Porin: 3, 0
- Glutathione metabolism: 3, 0
- Cysteine and methionine metabolism: 3, 0
- Alanine, aspartate and glutamate metabolism: 3, 0
- D-Glutamine and D-glutamate metabolism: 3, 0
- Streptomycin biosynthesis: 3, 0
- Peptidoglycan biosynthesis: 3, 0
- Transport, Mitochondrial: 3, 0
- L-methionine degradation III: 2, 3
- pyruvate fermentation to ethanol II: 2, 3
- NAD(P)/NADPH interconversion: 2, 1
- NAD salvage pathway V (PNC V cycle): 2, 1
- pyridine nucleotide cycling (plants): 2, 1
- NAD biosynthesis from 2-amino-3-carboxymuconate semialdehyde: 2, 1
- NAD salvage pathway II (PNC IV cycle): 2, 1
- NAD salvage pathway I (PNC VI cycle): 2, 1
- NAD de novo biosynthesis I (from aspartate): 2, 1
- L-methionine degradation I (to L-homocysteine): 2, 1
- S-adenosyl-L-methionine cycle II: 2, 1
- C4 photosynthetic carbon assimilation cycle, NADP-ME type: 2, 1
- C4 photosynthetic carbon assimilation cycle, PEPCK type: 2, 1
- C4 photosynthetic carbon assimilation cycle, NAD-ME type: 2, 2
- pyruvate fermentation to propanoate I: 2, 1
- incomplete reductive TCA cycle: 2, 1
- (S)-lactate fermentation to propanoate, acetate and hydrogen: 2, 1
- Entner-Doudoroff pathway II (non-phosphorylative): 2, 1
- Bifidobacterium shunt: 2, 1
- Entner-Doudoroff pathway III (semi-phosphorylative): 2, 1
- Rubisco shunt: 2, 1
- glycine biosynthesis I: 2, 1
- photorespiration: 2, 1
- folate polyglutamylation: 2, 1
- glycine betaine degradation II (mammalian): 2, 1
- glycine betaine degradation I: 2, 1
- dTMP de novo biosynthesis (mitochondrial): 2, 1
- glucosylglycerol biosynthesis: 2, 2
- pseudouridine degradation: 2, 1
- pyruvate fermentation to hexanol (engineered): 2, 1
- pyruvate fermentation to butanol II (engineered): 2, 1
- L-leucine degradation IV (Stickland reaction): 2, 1
- reductive acetyl coenzyme A pathway I (homoacetogenic bacteria): 2, 1
- formate assimilation into 5,10-methylenetetrahydrofolate: 2, 1
- formaldehyde oxidation VII (THF pathway): 2, 1
- propanoyl CoA degradation I: 2, 1
- 1,2-propanediol biosynthesis from lactate (engineered): 2, 1
- molybdenum cofactor biosynthesis: 2, 2
- ATP-driven transport: 2, 2
- biotin-carboxyl carrier protein assembly: 2, 1
- glyoxylate assimilation: 2, 1
- candicidin biosynthesis: 2, 1
- Transport, chloroplast: 2, 3
- bile acids epimerization: 2, 1
- iso-bile acids biosynthesis I: 2, 1
- Taurine and hypotaurine metabolism: 2, 0
- Thiamine metabolism: 2, 0
- Lipid A-core biosynthesis (E. coli K-12): 2, 0
- pyruvate fermentation to acetoin III: 1, 2
- pyruvate fermentation to acetate VIII: 1, 2
- acetaldehyde biosynthesis II: 1, 2
- long chain fatty acid ester synthesis (engineered): 1, 2
- L-glutamate biosynthesis IV: 1, 1
- methylgallate degradation: 1, 1
- protocatechuate degradation I (meta-cleavage pathway): 1, 1
- L-carnitine degradation III: 1, 1
- chitin degradation to ethanol: 1, 1
- L-malate degradation II: 1, 1
- UDP-alpha-D-glucuronate biosynthesis (from UDP-glucose): 1, 1
- teichuronic acid biosynthesis (B. subtilis 168): 1, 1
- L-aspartate degradation II: 1, 1
- anaerobic energy metabolism (invertebrates, cytosol): 1, 1
- L-tryptophan biosynthesis: 1, 1
- L-lysine biosynthesis IV: 1, 1
- coenzyme B biosynthesis: 1, 1
- L-lysine biosynthesis V: 1, 1
- 4-hydroxyphenylacetate degradation: 1, 1
- nicotine degradation I (pyridine pathway): 1, 1
- 4-aminobutanoate degradation III: 1, 1
- 4-aminobutanoate degradation II: 1, 1
- nicotine degradation II (pyrrolidine pathway): 1, 1
- sucrose degradation IV (sucrose phosphorylase): 1, 1
- glycerol degradation I: 1, 1
- L-cysteine biosynthesis VIII (Thermococcus kodakarensis): 1, 1
- L-cysteine biosynthesis IX (Trichomonas vaginalis): 1, 1
- glycogen biosynthesis I (from ADP-D-Glucose): 1, 1
- starch biosynthesis: 1, 1
- pyrimidine nucleobases salvage I: 1, 1
- ethanol degradation I: 1, 1
- acetylene degradation: 1, 1
- ethanolamine utilization: 1, 1
- L-tryptophan degradation V (side chain pathway): 1, 1
- L-tyrosine degradation III: 1, 1
- L-valine degradation II: 1, 1
- L-leucine degradation III: 1, 1
- L-isoleucine degradation II: 1, 1
- L-phenylalanine degradation III: 1, 1
- pyruvate fermentation to ethanol I: 1, 1
- phenylethanol biosynthesis: 1, 1
- serotonin degradation: 1, 1
- acetaldehyde biosynthesis I: 1, 1
- noradrenaline and adrenaline degradation: 1, 1
- pyruvate fermentation to ethanol III: 1, 1
- ethanol degradation II: 1, 1
- phytol degradation: 1, 1
- salidroside biosynthesis: 1, 1
- (S)-propane-1,2-diol degradation: 1, 1
- traumatin and (Z)-3-hexen-1-yl acetate biosynthesis: 1, 1
- L-tryptophan degradation X (mammalian, via tryptamine): 1, 1
- pyruvate fermentation to butanol I: 1, 1
- detoxification of reactive carbonyls in chloroplasts: 1, 1
- ethylene glycol biosynthesis (engineered): 1, 1
- L-arginine biosynthesis II (acetyl cycle): 1, 1
- L-citrulline biosynthesis: 1, 1
- L-citrulline degradation: 1, 1
- urea cycle: 1, 1
- L-ornithine degradation II (Stickland reaction): 1, 1
- L-arginine biosynthesis IV (archaebacteria): 1, 1
- PWY-8187: 1, 1
- purine nucleobases degradation I (anaerobic): 1, 1
- L-histidine degradation III: 1, 1
- tetrahydrofolate salvage from 5,10-methenyltetrahydrofolate: 1, 1
- chorismate biosynthesis from 3-dehydroquinate: 1, 1
- 3-dehydroquinate biosynthesis I: 1, 1
- methylglyoxal degradation II: 1, 1
- L-lysine degradation III: 1, 1
- sphingosine and sphingosine-1-phosphate metabolism: 1, 1
- methylglyoxal degradation VI: 1, 1
- L-histidine biosynthesis: 1, 1
- 2-methylcitrate cycle I: 1, 1
- 2-methylcitrate cycle II: 1, 1
- ORN transport: 1, 1
- arsenic detoxification (yeast): 1, 5
- arsenate detoxification III (mycothiol): 1, 5
- arsenate detoxification II: 1, 5
- L-homocysteine biosynthesis: 1, 1
- S-methyl-5-thio-alpha-D-ribose 1-phosphate degradation II: 1, 1
- S-methyl-5-thio-alpha-D-ribose 1-phosphate degradation III: 1, 1
- queuosine biosynthesis: 1, 1
- queuosine biosynthesis III (queuosine salvage): 1, 1
- L-lysine biosynthesis VI: 1, 1
- NAD phosphorylation and transhydrogenation: 1, 1
- NAD phosphorylation and dephosphorylation: 1, 1
- acetoin degradation: 1, 1
- Cysteine Metabolism: 1, 0
- Fatty Acid Degradation: 1, 0
- Pentose and glucuronate interconversions: 1, 0
- superpathway of chorismate metabolism: 1, 0
- Carbon fixation in photosynthetic organisms: 1, 0
- Fructose and mannose metabolism: 1, 0
- One carbon pool by folate: 1, 0
- Central Metabolism: 1, 0
- superpathway of (Kdo)2-lipid A biosynthesis: 1, 0
- Synthesis and degradation of ketone bodies: 1, 0
- L-lysine biosynthesis I: 1, 0
- Vitamin B6 metabolism: 1, 0
- Fatty acid biosynthesis: 1, 0
- superpathway of phospholipid biosynthesis I (bacteria): 1, 0
- Threonine and Lysine Metabolism: 1, 0
- Polyketide sugar unit biosynthesis: 1, 0
- 5'-deoxyadenosine degradation I: 1, 0
- Pyruvate metabolism: 1, 0
- Methane metabolism: 1, 0

Biomass reaction Bacterial Gram-negative biomass reaction: 0.00394667 TPP + 0.00394667 NAD + 0.249808 L-Glutamate + 0.249808 L-Glutamine + 0.00394667 NADP + 34.9229 H2O + 40.1655 ATP + 0.00394667 CoA + 0.00394667 Riboflavin + 0.204843 L-Serine + 0.0539586 L-Tryptophan + 0.0869334 L-Cysteine + 0.581554 Glycine + 0.00394667 Tetrahydrofolate + 0.00394667 10-Formyltetrahydrofolate + 0.00729432 Mn2+ + 0.00729432 Zn2+ + 0.32575 L-Lysine + 0.228825 L-Aspartate + 0.280785 L-Arginine + 0.427672 L-Leucine + 0.0899311 L-Histidine + 0.209839 L-Proline + 0.00729432 Co2+ + 0.401692 L-Valine + 0.240815 L-Threonine + 0.275789 L-Isoleucine + 0.00729432 fe3 + 0.145888 L-Methionine + 0.00394667 ACP + 0.00729432 Cu2+ + 0.00729432 Fe2+ + 0.00729432 K+ + 0.487626 L-Alanine + 0.228825 L-Asparagine + 0.00729432 Mg + 0.0246833 dATP + 0.0246833 TTP + 0.025486 dGTP + 0.025486 dCTP + 0.136423 UTP + 0.203371 GTP + 0.126317 CTP + 0.175865 L-Phenylalanine + 0.1309 L-Tyrosine + 0.00729432 Sulfate + 0.00729432 Ca2+ + 0.00729432 Cl- + 0.00394667 GSH + 0.00394667 S-Adenosyl-L-methionine + 0.00394667 FAD + 0.00394667 Putrescine + 0.00394667 Spermidine + 0.00394667 5-Methyltetrahydrofolate + 0.00394667 Pyridoxal phosphate + 0.00394667 Heme + 0.00394667 Calomide + 0.00394667 Siroheme + 0.0104045 Phosphatidylglycerol dioctadecanoyl + 0.0104045 Stearoylcardiolipin (B. subtilis) + 0.0104045 Diisoheptadecanoylphosphatidylglycerol + 0.0104045 Isoheptadecanoylcardiolipin (B. subtilis) + 0.0104045 Dianteisoheptadecanoylphosphatidylglycerol + 0.0104045 Anteisoheptadecanoylcardiolipin (B. subtilis) + 0.0104045 phosphatidylethanolamine dioctadecanoyl + 0.0104045 Dianteisoheptadecanoylphosphatidylethanolamine + 0.0104045 Diisoheptadecanoylphosphatidylethanolamine + 0.0137989 core oligosaccharide lipid A + 0.0137989 Bactoprenyl diphosphate + 0.0137989 Peptidoglycan polymer (n subunits) => 40 H+ + 39.9927 Phosphate + 0.731926 PPi + 40 ADP + 0.00394667 apo-ACP + 0.00394667 Dimethylbenzimidazole + 0.00394667 Cobinamide + 0.0137989 Peptidoglycan polymer (n-1 subunits) + Biomass